BL (cumbof/muODE): L-tyrosine biosynthesis I
Organism: an organism or community that the file does not name
14 reactions and 4 genes.

reaction | equation | compartment | EC | gene rule | PMID
Chorismate pyruvatemutase | Chorismate → Prephenate | cytosol | 5.4.99.5 | - | -
Prephenate:NAD+ oxidoreductase(decarboxylating) | NAD + Prephenate → CO2 + NADH + p-hydroxyphenylpyruvate | cytosol | 1.3.1.12 | CP001095_1_355 | -
L-Tyrosine:2-oxoglutarate aminotransferase | 2-Oxoglutarate + L-Tyrosine ⇌ L-Glutamate + p-hydroxyphenylpyruvate | cytosol | 2.6.1.1, 2.6.1.57, 2.6.1.27 | CP001095_1_1471 or CP001095_1_2361 or CP001095_1_491 | -
L-Aspartate:2-oxoglutarate aminotransferase | 2-Oxoglutarate + L-Aspartate ⇌ L-Glutamate + Oxaloacetate | cytosol | 2.6.1.1, 2.6.1.57, 2.6.1.27 | CP001095_1_1471 or CP001095_1_2361 or CP001095_1_491 | -
L-Tryptophan:2-oxoglutarate aminotransferase | 2-Oxoglutarate + L-Tryptophan ⇌ L-Glutamate + Indolepyruvate | cytosol | 2.6.1.1, 2.6.1.57, 2.6.1.27 | CP001095_1_1471 or CP001095_1_2361 or CP001095_1_491 | -
L-Phenylalanine:2-oxoglutarate aminotransferase | 2-Oxoglutarate + L-Phenylalanine ⇌ L-Glutamate + Phenylpyruvate | cytosol | 2.6.1.1, 2.6.1.57, 2.6.1.27 | CP001095_1_1471 or CP001095_1_2361 or CP001095_1_491 | -
L-Cysteine:2-oxoglutarate aminotransferase | 2-Oxoglutarate + L-Cysteine ⇌ L-Glutamate + Mercaptopyruvate | cytosol | 2.6.1.1, 2.6.1.57, 2.6.1.27 | CP001095_1_1471 or CP001095_1_2361 or CP001095_1_491 | -
L-Cysteate:2-oxoglutarate aminotransferase | 2-Oxoglutarate + L-Cysteate ⇌ L-Glutamate + 3-Sulfopyruvate | cytosol | 2.6.1.1, 2.6.1.57, 2.6.1.27 | CP001095_1_1471 or CP001095_1_2361 or CP001095_1_491 | -
3-Sulfino-L-alanine:2-oxoglutarate aminotransferase | 2-Oxoglutarate + 3-Sulfinoalanine ⇌ L-Glutamate + 3-Sulfinopyruvate | cytosol | 2.6.1.1, 2.6.1.57, 2.6.1.27 | CP001095_1_1471 or CP001095_1_2361 or CP001095_1_491 | -
5-Hydroxy-L-tryptophan:2-oxoglutarate aminotransferase | 2-Oxoglutarate + 5-Hydroxy-L-tryptophan ⇌ L-Glutamate + 5-Hydroxyindolepyruvate | cytosol | 2.6.1.1, 2.6.1.57, 2.6.1.27 | CP001095_1_1471 or CP001095_1_2361 or CP001095_1_491 | -
2-keto-4-methylthiobutyrate transamination | L-Glutamate + 4-methylthio 2-oxobutyrate ⇌ 2-Oxoglutarate + L-Methionine | cytosol | 2.6.1.1, 2.6.1.57, 2.6.1.27 | CP001095_1_1471 or CP001095_1_2361 or CP001095_1_491 | -
L-erythro-4-Hydroxyglutamate:2-oxoglutarate aminotransferase | 2-Oxoglutarate + (2S,4R)-2-amino-4-hydroxypentanedioate ⇌ L-Glutamate + (2R)-2-hydroxy-4-oxopentanedioate | cytosol | 2.6.1.1, 2.6.1.57, 2.6.1.27 | CP001095_1_1471 or CP001095_1_2361 or CP001095_1_491 | -
methionine aminotransferase | L-Tyrosine + 4-methylthio 2-oxobutyrate ⇌ L-Methionine + p-hydroxyphenylpyruvate | cytosol | 2.6.1.1, 2.6.1.57, 2.6.1.5, 2.6.1.27 | CP001095_1_1471 or CP001095_1_2361 or CP001095_1_491 | -
L-arogenate:2-oxoglutarate aminotransferase | Oxaloacetate + Pretyrosine ⇌ L-Aspartate + Prephenate | cytosol | 2.6.1.1, 2.6.1.57, 2.6.1.27 | CP001095_1_1471 or CP001095_1_2361 or CP001095_1_491 | -

Genes: CP001095_1_1471, CP001095_1_2361, CP001095_1_491, CP001095_1_355